# Biosynthesis of cofactors - Rothia amarae
KEGG pathway rama01240
Organism: Rothia amarae (Prokaryotes > Bacteria > Actinomycetota > Rothia)
Genes are placed on KEGG's reference pathway by orthology. The organism may not use every step.
Only part of this genome's gene assignments is listed here.
Class: Pathway map

[Lipoic acid biosynthesis, plants and bacteria, octanoyl-ACP => dihydrolipoyl-E2/H (module M00881, complete in this genome)]
1) Octanoyl-[acp] => [Lipoyl-carrier protein E2]-N6-octanoyl-L-lysine. Octanoyl-[acp] + Lipoyl-carrier protein E2 <=> [Lipoyl-carrier protein E2]-N6-octanoyl-L-lysine + Acyl-carrier protein (R12427, EC 2.3.1.181). Catalysed by lipoyl(octanoyl) transferase: lipB (IDM48_07060).
2) [Lipoyl-carrier protein E2]-N6-octanoyl-L-lysine => Enzyme N6-(dihydrolipoyl)lysine. [Lipoyl-carrier protein E2]-N6-octanoyl-L-lysine + [Fe-S] cluster scaffold protein carrying a [4Fe-4S]2+ cluster + 2 S-Adenosyl-L-methionine + 2 Reduced [2Fe-2S] ferredoxin + 8 H+ <=> Enzyme N6-(dihydrolipoyl)lysine + [Fe-S] cluster scaffold protein + 2 Hydrogen sulfide + 4 Fe2+ + 2 L-Methionine + 2 5'-Deoxyadenosine + 2 Oxidized [2Fe-2S] ferredoxin (R12423, EC 2.8.1.8). Catalysed by lipoyl synthase: lipA (IDM48_07065).
3) From the substrate of step 1: Octanoyl-[acp] => [Glycine cleavage system H]-N6-octanoyl-L-lysine. Octanoyl-[acp] + Glycine cleavage system H <=> [Glycine cleavage system H]-N6-octanoyl-L-lysine + Acyl-carrier protein (R12428, EC 2.3.1.181). Catalysed by lipoyl(octanoyl) transferase: lipB.
4) [Glycine cleavage system H]-N6-octanoyl-L-lysine => Dihydrolipoylprotein. [Glycine cleavage system H]-N6-octanoyl-L-lysine + [Fe-S] cluster scaffold protein carrying a [4Fe-4S]2+ cluster + 2 S-Adenosyl-L-methionine + 2 Reduced [2Fe-2S] ferredoxin + 8 H+ <=> Dihydrolipoylprotein + [Fe-S] cluster scaffold protein + 2 Hydrogen sulfide + 4 Fe2+ + 2 L-Methionine + 2 5'-Deoxyadenosine + 2 Oxidized [2Fe-2S] ferredoxin (R12424, EC 2.8.1.8). Catalysed by lipoyl synthase: lipA.

[Adenine ribonucleotide biosynthesis, IMP => ADP,ATP (module M00049, complete in this genome)]
1) IMP => N6-(1,2-Dicarboxyethyl)-AMP. GTP + IMP + L-Aspartate <=> GDP + Orthophosphate + N6-(1,2-Dicarboxyethyl)-AMP (R01135, EC 6.3.4.4). Catalysed by adenylosuccinate synthase: IDM48_10330.
2) N6-(1,2-Dicarboxyethyl)-AMP => AMP. N6-(1,2-Dicarboxyethyl)-AMP <=> Fumarate + AMP (R01083, EC 4.3.2.2). Catalysed by adenylosuccinate lyase: purB (IDM48_01875).
3) AMP => ADP. Reaction R00127 or R00333.
4) ADP => ATP. ATP + NDP <=> ADP + Nucleoside triphosphate (R00331, EC 2.7.4.6). Catalysed by nucleoside-diphosphate kinase: ndk (IDM48_05625).

[Coenzyme A biosynthesis, pantothenate => CoA (module M00120, complete in this genome)]
1) Pantothenate => D-4'-Phosphopantothenate. Reaction R03018.
2) D-4'-Phosphopantothenate => (R)-4'-Phosphopantothenoyl-L-cysteine. CTP + D-4'-Phosphopantothenate + L-Cysteine <=> CMP + Diphosphate + (R)-4'-Phosphopantothenoyl-L-cysteine (R04231, EC 6.3.2.5). Catalysed by phosphopantothenoylcysteine decarboxylase / phosphopantothenate---cysteine ligase: coaBC (IDM48_05995).
3) (R)-4'-Phosphopantothenoyl-L-cysteine => Pantetheine 4'-phosphate. (R)-4'-Phosphopantothenoyl-L-cysteine <=> Pantetheine 4'-phosphate + CO2 (R03269, EC 4.1.1.36). Catalysed by phosphopantothenoylcysteine decarboxylase / phosphopantothenate---cysteine ligase: coaBC.
4) Pantetheine 4'-phosphate => Dephospho-CoA. ATP + Pantetheine 4'-phosphate <=> Diphosphate + Dephospho-CoA (R03035, EC 2.7.7.3). Catalysed by pantetheine-phosphate adenylyltransferase: coaD (IDM48_05185).
5) Dephospho-CoA => CoA. Reaction R00130.

[Menaquinone biosynthesis, chorismate (+ polyprenyl-PP) => menaquinol (module M00116, partly present)]
1) Chorismate <=> Isochorismate. Reaction R01717.
2) Isochorismate => 2-Succinyl-5-enolpyruvyl-6-hydroxy-3-cyclohexene-1-carboxylate. Isochorismate + 2-Oxoglutarate <=> 2-Succinyl-5-enolpyruvyl-6-hydroxy-3-cyclohexene-1-carboxylate + CO2 (R08165, EC 2.2.1.9). Catalysed by 2-succinyl-5-enolpyruvyl-6-hydroxy-3-cyclohexene-1-carboxylate synthase: menD (IDM48_02720).
3) 2-Succinyl-5-enolpyruvyl-6-hydroxy-3-cyclohexene-1-carboxylate => (1R,6R)-6-Hydroxy-2-succinylcyclohexa-2,4-diene-1-carboxylate. Reaction R08166.
4) (1R,6R)-6-Hydroxy-2-succinylcyclohexa-2,4-diene-1-carboxylate => 2-Succinylbenzoate. 2-Succinylbenzoate + H2O <=> (1R,6R)-6-Hydroxy-2-succinylcyclohexa-2,4-diene-1-carboxylate (R04031, EC 4.2.1.113). Catalysed by o-succinylbenzoate synthase: IDM48_02710.
5) 2-Succinylbenzoate => 2-Succinylbenzoyl-CoA. ATP + 2-Succinylbenzoate + CoA <=> AMP + Diphosphate + 2-Succinylbenzoyl-CoA (R04030, EC 6.2.1.26). Catalysed by o-succinylbenzoate---CoA ligase: IDM48_02675.
6) 2-Succinylbenzoyl-CoA => 1,4-Dihydroxy-2-naphthoyl-CoA. 2-Succinylbenzoyl-CoA <=> 1,4-Dihydroxy-2-naphthoyl-CoA + H2O (R07263, EC 4.1.3.36). Catalysed by naphthoate synthase: IDM48_02680.
7) 1,4-Dihydroxy-2-naphthoyl-CoA => 1,4-Dihydroxy-2-naphthoate. Reaction R07262.
8) 1,4-Dihydroxy-2-naphthoate + all-trans-Polyprenyl diphosphate => Demethylmenaquinol. all-trans-Polyprenyl diphosphate + 1,4-Dihydroxy-2-naphthoate <=> Demethylmenaquinol + Diphosphate + CO2 (R10757, EC 2.5.1.74). Catalysed by 1,4-dihydroxy-2-naphthoate polyprenyltransferase: IDM48_02670.
9) Demethylmenaquinol => Menaquinol. Demethylmenaquinol + S-Adenosyl-L-methionine <=> Menaquinol + S-Adenosyl-L-homocysteine (R09736, EC 2.1.1.163). Catalysed by demethylmenaquinone methyltransferase / 2-methoxy-6-polyprenyl-1,4-benzoquinol methylase: IDM48_02725.

[Heme biosynthesis, plants and bacteria, glutamate => heme (module M00121, partly present)]
1) L-Glutamate => L-Glutamyl-tRNA(Glu). tRNA(Glu) + L-Glutamate + ATP <=> L-Glutamyl-tRNA(Glu) + Diphosphate + AMP (R05578, EC 6.1.1.17). Catalysed by glutamyl-tRNA synthetase: gluQRS (IDM48_02695), IDM48_05055.
2) L-Glutamyl-tRNA(Glu) => (S)-4-Amino-5-oxopentanoate. Reaction R04109.
3) (S)-4-Amino-5-oxopentanoate => 5-Aminolevulinate. 5-Aminolevulinate <=> (S)-4-Amino-5-oxopentanoate (R02272, EC 5.4.3.8). Catalysed by glutamate-1-semialdehyde 2,1-aminomutase: hemL (IDM48_03915).
4) 5-Aminolevulinate => Porphobilinogen. 2 5-Aminolevulinate <=> Porphobilinogen + 2 H2O (R00036, EC 4.2.1.24). Catalysed by porphobilinogen synthase: hemB (IDM48_03910).
5) Porphobilinogen => Hydroxymethylbilane. 4 Porphobilinogen + H2O <=> Hydroxymethylbilane + 4 Ammonia (R00084, EC 2.5.1.61). Catalysed by hydroxymethylbilane synthase: hemC (IDM48_03900).
6) Hydroxymethylbilane => Uroporphyrinogen III. Reaction R03165.
7) Uroporphyrinogen III => Coproporphyrinogen III. Uroporphyrinogen III <=> Coproporphyrinogen III + 4 CO2 (R03197, EC 4.1.1.37). Catalysed by uroporphyrinogen decarboxylase: hemE (IDM48_03880).
8) Coproporphyrinogen III => Protoporphyrinogen IX. Reaction R03220 or R06895.
9) Protoporphyrinogen IX => Protoporphyrin. Protoporphyrinogen IX + 3 Oxygen <=> Protoporphyrin + 3 Hydrogen peroxide (R03222, EC 1.3.3.4). Catalysed by protoporphyrinogen/coproporphyrinogen III oxidase: hemG (IDM48_03885).
10) Protoporphyrin => Heme. Reaction R00310.

[Further reactions]
* Uroporphyrinogen III => Precorrin 2. 2 S-Adenosyl-L-methionine + Uroporphyrinogen III <=> 2 S-Adenosyl-L-homocysteine + Precorrin 2 (R03194, EC 2.1.1.107). Catalysed by uroporphyrin-III C-methyltransferase: cobA (IDM48_05585).
* Malonyl-[acp] methyl ester => 3-Ketoglutaryl-[acp] methyl ester. Malonyl-[acp] methyl ester + Malonyl-[acyl-carrier protein] <=> 3-Ketoglutaryl-[acp] methyl ester + CO2 + Acyl-carrier protein (R10115, EC 2.3.1.179). Catalysed by 3-oxoacyl-[acyl-carrier-protein] synthase II: fabF (IDM48_05335).
* Glutaryl-[acp] methyl ester => 3-Ketopimeloyl-[acp] methyl ester. Glutaryl-[acp] methyl ester + Malonyl-[acyl-carrier protein] <=> 3-Ketopimeloyl-[acp] methyl ester + CO2 + Acyl-carrier protein (R10119, EC 2.3.1.179). Catalysed by 3-oxoacyl-[acyl-carrier-protein] synthase II: fabF.
* GTP => 2,5-Diamino-6-(5-phospho-D-ribosylamino)pyrimidin-4(3H)-one. GTP + 4 H2O <=> Formate + 2,5-Diamino-6-(5-phospho-D-ribosylamino)pyrimidin-4(3H)-one + 2 Orthophosphate (R00425, EC 3.5.4.25). Catalysed by GTP cyclohydrolase II: IDM48_06785.
* 2,5-Diamino-6-(5-phospho-D-ribosylamino)pyrimidin-4(3H)-one => 5-Amino-6-(5'-phosphoribosylamino)uracil. 2,5-Diamino-6-(5-phospho-D-ribosylamino)pyrimidin-4(3H)-one + H2O <=> 5-Amino-6-(5'-phosphoribosylamino)uracil + Ammonia (R03459, EC 3.5.4.26). Catalysed by diaminohydroxyphosphoribosylaminopyrimidine deaminase / 5-amino-6-(5-phosphoribosylamino)uracil reductase: ribD (IDM48_06795).
* 5-Amino-6-(5'-phosphoribosylamino)uracil => 5-Amino-6-(5'-phospho-D-ribitylamino)uracil. 5-Amino-6-(5'-phospho-D-ribitylamino)uracil + NADP+ <=> 5-Amino-6-(5'-phosphoribosylamino)uracil + NADPH + H+ (R03458, EC 1.1.1.193). Catalysed by diaminohydroxyphosphoribosylaminopyrimidine deaminase / 5-amino-6-(5-phosphoribosylamino)uracil reductase: ribD.
* D-Ribulose 5-phosphate => L-3,4-Dihydroxybutan-2-one 4-phosphate. D-Ribulose 5-phosphate <=> L-3,4-Dihydroxybutan-2-one 4-phosphate + Formate (R07281, EC 4.1.99.12). Catalysed by 3,4-dihydroxy 2-butanone 4-phosphate synthase: ribB (IDM48_06790).
* Riboflavin => FMN. ATP + Riboflavin <=> ADP + FMN (R00549, EC 2.7.1.26). Catalysed by riboflavin kinase / FMN adenylyltransferase: IDM48_08025.
* FMN => FAD. ATP + FMN <=> Diphosphate + FAD (R00161, EC 2.7.7.2). Catalysed by riboflavin kinase / FMN adenylyltransferase: IDM48_08025.
* 4-Amino-5-hydroxymethyl-2-methylpyrimidine diphosphate + 2-(2-Carboxy-4-methylthiazol-5-yl)ethyl phosphate => Thiamin monophosphate. 4-Amino-5-hydroxymethyl-2-methylpyrimidine diphosphate + 2-(2-Carboxy-4-methylthiazol-5-yl)ethyl phosphate <=> Thiamin monophosphate + Diphosphate + CO2 (R10712, EC 2.5.1.3). Catalysed by thiamine-phosphate pyrophosphorylase: thiE (IDM48_07135).
* Thiamin monophosphate => Thiamin diphosphate. ATP + Thiamin monophosphate <=> ADP + Thiamin diphosphate (R00617, EC 2.7.4.16). Catalysed by thiamine-monophosphate kinase: thiL (IDM48_05160).
* 2-Methoxy-6-all-trans-polyprenyl-1,4-benzoquinol => 5-Methoxy-2-methyl-3-(all-trans-polyprenyl)benzene-1,4-diol. S-Adenosyl-L-methionine + 2-Methoxy-6-all-trans-polyprenyl-1,4-benzoquinol <=> S-Adenosyl-L-homocysteine + 5-Methoxy-2-methyl-3-(all-trans-polyprenyl)benzene-1,4-diol (R09737, EC 2.1.1.201). Catalysed by demethylmenaquinone methyltransferase / 2-methoxy-6-polyprenyl-1,4-benzoquinol methylase: IDM48_02725.
* Coproporphyrinogen III => Coproporphyrin III. Coproporphyrinogen III + 3 Oxygen <=> Coproporphyrin III + 3 Hydrogen peroxide (R04178, EC 1.3.3.15). Catalysed by protoporphyrinogen/coproporphyrinogen III oxidase: hemG.
* Deamino-NAD+ => NAD+. ATP + Deamino-NAD+ + Ammonia <=> AMP + Diphosphate + NAD+ (R00189, EC 6.3.1.5). Catalysed by NAD+ synthase: nadE (IDM48_10300).
* D-Fructose 6-phosphate => D-Mannose 6-phosphate. D-Mannose 6-phosphate <=> D-Fructose 6-phosphate (R00772, EC 5.3.1.8). Catalysed by mannose-6-phosphate isomerase: manA (IDM48_09575).
* 7,8-Dihydroneopterin => 6-(Hydroxymethyl)-7,8-dihydropterin. 7,8-Dihydroneopterin <=> Glycolaldehyde + 6-(Hydroxymethyl)-7,8-dihydropterin (R03504, EC 4.1.2.25). Catalysed by 7,8-dihydroneopterin aldolase/epimerase/oxygenase: folB (IDM48_01485).
* 6-(Hydroxymethyl)-7,8-dihydropterin => Dihydropteroate. 6-(Hydroxymethyl)-7,8-dihydropterin + 4-Aminobenzoate <=> Dihydropteroate + H2O (R03066, EC 2.5.1.15). Catalysed by dihydropteroate synthase: folP (IDM48_01480).
* 6-Hydroxymethyl-7,8-dihydropterin diphosphate => Dihydropteroate. 6-Hydroxymethyl-7,8-dihydropterin diphosphate + 4-Aminobenzoate <=> Diphosphate + Dihydropteroate (R03067, EC 2.5.1.15). Catalysed by dihydropteroate synthase: folP.
* D-Glucose 1-phosphate => UDP-glucose. UTP + D-Glucose 1-phosphate <=> Diphosphate + UDP-glucose (R00289, EC 2.7.7.9). Catalysed by UTP--glucose-1-phosphate uridylyltransferase: galU (IDM48_03485).
* 2-Oxo-3-hydroxy-4-phosphobutanoate <=> O-Phospho-4-hydroxy-L-threonine. O-Phospho-4-hydroxy-L-threonine + 2-Oxoglutarate <=> 2-Oxo-3-hydroxy-4-phosphobutanoate + L-Glutamate (R05085, EC 2.6.1.52). Catalysed by phosphoserine aminotransferase: IDM48_02125.
* 3-Methyl-2-oxobutanoic acid => 2-Dehydropantoate. 5,10-Methylenetetrahydrofolate + 3-Methyl-2-oxobutanoic acid + H2O <=> Tetrahydrofolate + 2-Dehydropantoate (R01226, EC 2.1.2.11). Catalysed by 3-methyl-2-oxobutanoate hydroxymethyltransferase: panB (IDM48_07105).
* L-Glutamine => Carbamoyl phosphate. 2 ATP + L-Glutamine + HCO3- + H2O <=> 2 ADP + Orthophosphate + L-Glutamate + Carbamoyl phosphate (R00575, EC 6.3.5.5). Catalysed by carbamoyl-phosphate synthase large subunit: carB (IDM48_05970); carbamoyl-phosphate synthase small subunit: carA (IDM48_05965).
* Carbamoyl phosphate => N-Carbamoyl-L-aspartate. Carbamoyl phosphate + L-Aspartate <=> Orthophosphate + N-Carbamoyl-L-aspartate (R01397, EC 2.1.3.2). Catalysed by aspartate carbamoyltransferase catalytic subunit: IDM48_05950.
* Orotidine 5'-phosphate => UMP. Orotidine 5'-phosphate <=> UMP + CO2 (R00965, EC 4.1.1.23). Catalysed by orotidine-5'-phosphate decarboxylase: pyrF (IDM48_05975).
* Dethiobiotin => Biotin. Dethiobiotin + Sulfur donor + 2 S-Adenosyl-L-methionine + 2 e- + 2 H+ <=> Biotin + 2 L-Methionine + 2 5'-Deoxyadenosine (R01078, EC 2.8.1.6). Catalysed by biotin synthase: bioB (IDM48_00275).
* (R)-Pantoate + beta-Alanine => Pantothenate. ATP + (R)-Pantoate + beta-Alanine <=> AMP + Diphosphate + Pantothenate (R02473, EC 6.3.2.1). Catalysed by pantoate--beta-alanine ligase: IDM48_01515.
* GTP => (8S)-3',8-Cyclo-7,8-dihydroguanosine 5'-triphosphate. GTP + S-Adenosyl-L-methionine + Reduced acceptor <=> (8S)-3',8-Cyclo-7,8-dihydroguanosine 5'-triphosphate + 5'-Deoxyadenosine + L-Methionine + Acceptor (R09394, EC 4.1.99.22). Catalysed by GTP 3',8-cyclase: moaA (IDM48_02995).
* (8S)-3',8-Cyclo-7,8-dihydroguanosine 5'-triphosphate => Precursor Z. (8S)-3',8-Cyclo-7,8-dihydroguanosine 5'-triphosphate + H2O <=> Precursor Z + Diphosphate (R11372, EC 4.6.1.17). Catalysed by cyclic pyranopterin monophosphate synthase: moaC (IDM48_03015).
* UDP <=> UTP. ATP + UDP <=> ADP + UTP (R00156, EC 2.7.4.6). Catalysed by nucleoside-diphosphate kinase: ndk.
* CTP <=> CDP. ATP + CDP <=> ADP + CTP (R00570, EC 2.7.4.6). Catalysed by nucleoside-diphosphate kinase: ndk.
* Tetrahydrofolate => 5,10-Methylenetetrahydrofolate. 5,10-Methylenetetrahydrofolate + Glycine + H2O <=> Tetrahydrofolate + L-Serine (R00945, EC 2.1.2.1). Catalysed by glycine hydroxymethyltransferase: IDM48_09120.
* Dihydrolipoylprotein => Enzyme N6-(dihydrolipoyl)lysine. Dihydrolipoylprotein + Lipoyl-carrier protein E2 <=> Glycine cleavage system H + Enzyme N6-(dihydrolipoyl)lysine (R12432, EC 2.3.1.204). Catalysed by lipoyl-[GcvH]:protein N-lipoyltransferase: IDM48_05755.
* D-Ribose 5-phosphate + D-Glyceraldehyde 3-phosphate + L-Glutamine => Pyridoxal phosphate. D-Ribose 5-phosphate + D-Glyceraldehyde 3-phosphate + L-Glutamine <=> Pyridoxal phosphate + L-Glutamate + 3 H2O + Orthophosphate (R10089, EC 4.3.3.6). Catalysed by pyridoxal 5'-phosphate synthase pdxS subunit: pdxS (IDM48_00855); pyridoxal 5'-phosphate synthase pdxT subunit: pdxT (IDM48_00850).
* Chorismate => 4-Amino-4-deoxychorismate. Chorismate + L-Glutamine <=> 4-Amino-4-deoxychorismate + L-Glutamate (R01716, EC 2.6.1.85). Catalysed by para-aminobenzoate synthetase: pabB (IDM48_01280).
* GTP => 7,8-Dihydroneopterin 3'-triphosphate. GTP + H2O <=> 7,8-Dihydroneopterin 3'-triphosphate + Formate (R00424, EC 3.5.4.16). Catalysed by GTP cyclohydrolase IA: folE (IDM48_01460).
* 4-Methyl-5-(2-phosphooxyethyl)thiazole + 4-Amino-5-hydroxymethyl-2-methylpyrimidine diphosphate => Thiamin monophosphate. 4-Amino-5-hydroxymethyl-2-methylpyrimidine diphosphate + 4-Methyl-5-(2-phosphooxyethyl)thiazole <=> Diphosphate + Thiamin monophosphate (R03223, EC 2.5.1.3). Catalysed by thiamine-phosphate pyrophosphorylase: thiE.
* 5-(2-Hydroxyethyl)-4-methylthiazole => 4-Methyl-5-(2-phosphooxyethyl)thiazole. ATP + 5-(2-Hydroxyethyl)-4-methylthiazole <=> ADP + 4-Methyl-5-(2-phosphooxyethyl)thiazole (R04448, EC 2.7.1.50). Catalysed by hydroxyethylthiazole kinase: thiM (IDM48_07130).
* Enzyme N6-(dihydrolipoyl)lysine <=> Enzyme N6-(lipoyl)lysine. Enzyme N6-(dihydrolipoyl)lysine + NAD+ <=> Enzyme N6-(lipoyl)lysine + NADH + H+ (R07618, EC 1.8.1.4). Catalysed by dihydrolipoyl dehydrogenase: lpdA (IDM48_07040).

[Other genes on the map]
* folK (IDM48_01490): 2-amino-4-hydroxy-6-hydroxymethyldihydropteridine diphosphokinase [K00950; EC 2.7.6.3]

[Modules complete in this genome]
* Adenine ribonucleotide biosynthesis, IMP => ADP,ATP (M00049)
* Coenzyme A biosynthesis, pantothenate => CoA (M00120)
* Lipoic acid biosynthesis, plants and bacteria, octanoyl-ACP => dihydrolipoyl-E2/H (M00881)
* Pyridoxal phosphate biosynthesis, R5P + glyceraldehyde-3P + glutamine => pyridoxal-P (M00916)
